Thiamine metabolism in Streptococcus pneumoniae GA07643
Subsystem of AGORA2 Streptococcus pneumoniae GA07643, a genome-scale metabolic model of Streptococcus pneumoniae GA07643, version 2.01. It holds 9 reactions and 12 genes.

reaction | equation | compartment | EC | gene rule | PMID
THII: tRNA uracil 4-sulfurtransferase | Adenylyl-[ThiS protein] + S-sulfanylcysteine-[IscS protein] + NADPH ⇌ AMP + HS-[IscS protein] + NADP+ + Thiocarboxy-[ThiS protein] | cytosol | - | 760755.3.837_15.peg | -
THZPSN: thiazole phosphate synthesis | ATP + L-cysteine + 1-deoxy-D-xylulose 5-phosphate + L-tyrosine → 4-Hydroxy-benzyl alcohol + 4-Methyl-5-(2-phosphoethyl)-thiazole + L-alanine + AMP + CO2 + H2O + H+ + Diphosphate | cytosol | - | unknown genes and SPAR14_RS08250 and unknown genes | -
TMPPP: thiamine-phosphate diphosphorylase | 2-Methyl-4-amino-5-hydroxymethylpyrimidine diphosphate + 4-Methyl-5-(2-phosphoethyl)-thiazole + H+ → Diphosphate + Thiamin monophosphate | cytosol | 2.5.1.3 | SPAR14_RS06410 or SPAR14_RS06445 | -
TMPPP_1: Thiamine-phosphate diphosphorylase | 2-Methyl-4-amino-5-hydroxymethylpyrimidine diphosphate + 4-Methyl-5-[2-(phosphonooxy)ethyl]-1,3-thiazole-2-carboxylate + 2 H+ ⇌ CO2 + Diphosphate + Thiamin monophosphate | cytosol | - | 760755.3.671_5.peg or 760755.3.678_5.peg | -
TMDPK: Thiamin Pyrophosphokinase (Ec 2.7.6.2) | ATP + Thiamin → AMP + H+ + Thiamine diphosphate | cytosol | 2.7.6.2 | SPAR14_RS12580 | -
TMN: thiaminase | H2O + Thiamin → 4-Amino-5-hydroxymethyl-2-methylpyrimidine + 4-Methyl-5-(2-hydroxyethyl)-thiazole + H+ | cytosol | 3.5.99.2 | SPAR14_RS06430 | -
HMPK1: hydroxymethylpyrimidine kinase (ATP) | 4-Amino-5-hydroxymethyl-2-methylpyrimidine + ATP → 4-Amino-2-methyl-5-phosphomethylpyrimidine + ADP + H+ | cytosol | 2.7.1.49 | SPAR14_RS06450 | -
PMPK: phosphomethylpyrimidine kinase | 4-Amino-2-methyl-5-phosphomethylpyrimidine + ATP → 2-Methyl-4-amino-5-hydroxymethylpyrimidine diphosphate + ADP | cytosol | 2.7.4.7 | 760755.3.679_18.peg | -
HETZK: hydroxyethylthiazole kinase | 4-Methyl-5-(2-hydroxyethyl)-thiazole + ATP → 4-Methyl-5-(2-phosphoethyl)-thiazole + ADP + H+ | cytosol | 2.7.1.50 | SPAR14_RS06405 or SPAR14_RS06440 | -